Gut microbiome atlas model msp_0113: Exchange and demand reactions
Organism: Blautia producta 2 (metagenomic species pangenome msp_0113)
140 reactions.

Boundary reactions, boundary, both ways: Cl-; Cu2+; Mg; Ca2+; H2O; H2; Fe2+; fe3; L-Alanine; L-Arginine; L-Asparagine; L-Aspartate; L-Cysteine; L-Glutamate; L-Glutamine; L-Histidine; L-Isoleucine; L-Leucine; L-Lysine; L-Methionine; L-Phenylalanine; L-Threonine; L-Tryptophan; L-Tyrosine; L-Valine; Glycine; L-Proline; Mn2+; Co2+; Folate; H+; Zn2+; L-Serine.

Boundary reactions, boundary, enters the system: Sulfate; Phosphate; D-Glucose; Adenosine; AMP; Deoxyadenosine; Deoxycytidine; D-Ribose; Heme; HYXN; Inosine; LACT; L-Arabinose; Maltose; Niacin; Pyridoxal; Riboflavin; Sucrose; Thyminose; Uracil; Uridine; D-Arabinose; Nitrate; PAN; D-Fructose; D-Mannose; L-Rhamnose; beta D-Galactose; Starch; Melibiose.

Boundary reactions, boundary, leaves the system: NH3; Biomass; Butyrate; D-Lactate; Ethanol; Formate; L-Lactate; Propionate; CO2; Acetate; Succinate; H2S; Acetaldehyde; Choline; Acetoacetate; Formaldehyde; Fumarate; indol; Isovaleric acid.

Boundary reactions, boundary, closed by default: Nitrite; O2; Amylotriose; BIOT; Cytidine; D-Alanine; Deoxyguanosine; Deoxyinosine; Deoxyuridine; Glycerol; GSH; Guanine; Homocysteine; L-Inositol; Ornithine; PPi; XAN; 5'-Deoxyadenosine; Calomide; Cbl; Citrate; Cys-Gly; Dulcose; Glycolaldehyde; Maltohexaose; Methanol; N-Acetyl-D-glucosamine; Putrescine; Sorbitol; Spermidine; Thiamin; TRHL; Oxidized glutathione; Adenine; Nicotinamide; 4-Hydroxybenzoate; D-Glutamate; N-Acetyl-D-mannosamine; Siroheme; Selenate; Menaquinone 7; 2-Demethylmenaquinone 8; Menaquinone 8; Ubiquinone-8; ABEE; Neu5Ac; Nicotinamide ribonucleotide; 1,2-Diacyl-sn-glycerol dioctadecanoyl; Oxalate; L-Fucose; Arabinan; Linolenate; Amylose; Linoleate; Melitose; H2O2; NO; Sulfite.